A KEGG organism pathway
Organism: Oceanimonas sp. AH20CE76 (Prokaryotes > Bacteria > other Gammaproteobacteria > Oceanimonas)
The steps and any description are KEGG's general ones. This genome's genes are matched to them by orthology.
Only part of this genome's gene assignments is listed here.

[Reactions]
L-Aspartate => 4-Phospho-L-aspartate. ATP + L-Aspartate <=> ADP + 4-Phospho-L-aspartate (R00480, EC 2.7.2.4). Catalysed by bifunctional aspartokinase / homoserine dehydrogenase 1: thrA (N2M06_10450).
Sulfate => Adenylyl sulfate. ATP + Sulfate <=> Diphosphate + Adenylyl sulfate (R00529, EC 2.7.7.4). Catalysed by bifunctional enzyme CysN/CysC: cysN (N2M06_07205); sulfate adenylyltransferase subunit 2: cysD (N2M06_07215).
(2S,4S)-4-Hydroxy-2,3,4,5-tetrahydrodipicolinate => 2,3,4,5-Tetrahydrodipicolinate. 2,3,4,5-Tetrahydrodipicolinate + NAD+ + H2O <=> (2S,4S)-4-Hydroxy-2,3,4,5-tetrahydrodipicolinate + NADH + H+ (R04198, EC 1.17.1.8). Catalysed by 4-hydroxy-tetrahydrodipicolinate reductase: dapB (N2M06_09845).
(2S,4S)-4-Hydroxy-2,3,4,5-tetrahydrodipicolinate => 2,3,4,5-Tetrahydrodipicolinate. 2,3,4,5-Tetrahydrodipicolinate + NADP+ + H2O <=> (2S,4S)-4-Hydroxy-2,3,4,5-tetrahydrodipicolinate + NADPH + H+ (R04199, EC 1.17.1.8). Catalysed by 4-hydroxy-tetrahydrodipicolinate reductase: dapB.

[Other genes on the map]
asd (N2M06_04640): aspartate-semialdehyde dehydrogenase [K00133; EC 1.2.1.11]

The pathway described above: Monobactam biosynthesis - Oceanimonas sp. AH20CE76
KEGG pathway ocj00261
Class: Metabolism > Biosynthesis of other secondary metabolites
